One subsystem of AGORA2 Enterobacter cloacae subsp cloacae GS1, a genome-scale metabolic model of Enterobacter cloacae subsp cloacae GS1, version 2.01: 147 reactions and 24 genes.

reaction | equation | compartment | EC | gene rule | PMID
14-methyl-hexa-decanoyl-ACP[acyl-carrier-protein] transferase | 14-methyl-hexa-decanoyl-ACP + CoA ⇌ acyl carrier protein + fa12coa,Anteiso-C17:0 CoA Anteisoheptadecanoyl-CoA | cytosol | 2.3.1.180 | PGS1_17805 or PGS1_05800 | -
2-methylbutanoyl-CoA[acyl-carrier-protein] transferase | 2-methylbutanoyl-CoA(4-) + acyl carrier protein ⇌ 2-methylbutanoyl-ACP,2-methylbutyryl-ACP + CoA | cytosol | 2.3.1.180 | PGS1_17805 or PGS1_05800 | -
12-methyl-tetra-decanoyl-ACP[acyl-carrier-protein] transferase | 12-methyl-tetra-decanoyl-ACP + CoA ⇌ acyl carrier protein + fa4coa,Anteiso-C15:0 CoA Anteisopentadecanoyl-CoA | cytosol | 2.3.1.180 | PGS1_17805 or PGS1_05800 | -
2-methylpropionyl-CoA[acyl-carrier-protein] transferase | acyl carrier protein + isobutyryl-CoA(4-) ⇌ 2-methylpropionyl-ACP,isobutyryl-ACP + CoA | cytosol | 2.3.1.180 | PGS1_17805 or PGS1_05800 | -
14-methyl-pentadecanoyl-ACP[acyl-carrier-protein] transferase | 14-methyl-pentadecanoyl-ACP + CoA ⇌ acyl carrier protein + fa6coa,Iso-C16:0 CoA Isohexadecanoyl-CoA | cytosol | 2.3.1.180 | PGS1_05800 or PGS1_17805 | -
15-methyl-hexa-decanoyl-ACP[acyl-carrier-protein] transferase | 15-methyl-hexa-decanoyl-ACP + CoA ⇌ acyl carrier protein + fa11coa, Iso-C17:0 CoA Isoheptadecanoyl-CoA | cytosol | 2.3.1.180 | PGS1_05800 or PGS1_17805 | -
13-methyl-tetra-decanoyl-ACP[acyl-carrier-protein] transferase | 13-methyl-tetra-decanoyl-ACP + CoA ⇌ acyl carrier protein + fa3coa,Iso-C15:0 CoA Isopentadecanoyl-CoA | cytosol | 2.3.1.180 | PGS1_17805 or PGS1_05800 | -
12-methyl-tridecanoyl-ACP[acyl-carrier-protein] transferase | 12-methyl-tridecanoyl-ACP + CoA ⇌ acyl carrier protein + fa1coa,Iso-C14:0 CoA Isotetradecanoyl-CoA | cytosol | 2.3.1.180 | PGS1_05800 or PGS1_17805 | -
3-methylbutanoyl-CoA[acyl-carrier-protein] transferase | acyl carrier protein + Isovaleryl-CoA ⇌ 3-methylbutanoyl-ACP,isovaleryl-ACP + CoA | cytosol | 2.3.1.180 | PGS1_05800 or PGS1_17805 | -
hexadecanoyl-ACP[acyl-carrier-protein] transferase | CoA + Palmitoyl-ACP (n-C16:0ACP) ⇌ acyl carrier protein + Palmitoyl-CoA (n-C16:0CoA) | cytosol | 2.3.1.180 | PGS1_17805 or PGS1_05800 | -
stearyl-ACP[acyl-carrier-protein] transferase | CoA + Octadecanoyl-ACP (n-C18:0ACP) ⇌ acyl carrier protein + Stearoyl-CoA (n-C18:0CoA) | cytosol | 2.3.1.180 | PGS1_05800 or PGS1_17805 | -
tetradecanoyl-ACP[acyl-carrier-protein] transferase | CoA + Myristoyl-ACP (n-C14:0ACP) ⇌ acyl carrier protein + Tetradecanoyl-CoA (n-C14:0CoA) | cytosol | 2.3.1.180 | PGS1_17805 or PGS1_05800 | -
myristoyl-1-acylglycerol-3-phosphate O-acyltransferase | 1-tetradecanoyl-sn-glycerol 3-phosphate + Tetradecanoyl-CoA (n-C14:0CoA) → CoA + 1,2-ditetradecanoyl-sn-glycerol 3-phosphate | cytosol | 2.3.1.51 | PGS1_20577 | -
CDP-diacylglycerol synthetase (n-C14:0) | CTP + H+ + 1,2-ditetradecanoyl-sn-glycerol 3-phosphate → CDP-1,2-ditetradecanoylglycerol + Diphosphate | cytosol | 2.7.7.41 | PGS1_00837 | -
CDP-Diacylglycerol pyrophostatase (n-C14:0) | CDP-1,2-ditetradecanoylglycerol + H2O → CMP + 2 H+ + 1,2-ditetradecanoyl-sn-glycerol 3-phosphate | cytosol | 3.6.1.26 | PGS1_18614 | -
Phosphatidylglycerol synthase (n-C14:0) | CDP-1,2-ditetradecanoylglycerol + Glycerol 3-phosphate → CMP + H+ + Phosphatidylglycerophosphate (ditetradecanoyl, n-C14:0) | cytosol | 2.7.8.5 | PGS1_11356 | -
phosphatidylglycerol phosphate phosphatase (n-C14:0) | H2O + Phosphatidylglycerophosphate (ditetradecanoyl, n-C14:0) → Phosphatidylglycerol (ditetradecanoyl, n-C14:0) + phosphate | cytosol | 3.1.3.27 | PGS1_02420 | -
myristoyl-cardiolipin synthase | 2 Phosphatidylglycerol (ditetradecanoyl, n-C14:0) ⇌ cardiolipin (tetratetradecanoyl, n-C14:0) + Glycerol | cytosol | 2.7.8.- | PGS1_02265 or PGS1_07650 | -
palmitoyl-cardiolipin synthase | 2 Phosphatidylglycerol (dihexadecanoyl, n-C16:0) ⇌ cardiolipin (tetrahexadecanoyl, n-C16:0) + Glycerol | cytosol | 2.7.8.- | PGS1_02265 or PGS1_07650 | -
stearoyl-cardiolipin synthase | 2 Phosphatidylglycerol (dioctadecanoyl, n-C18:0) ⇌ cardiolipin (tetraoctadecanoyl, n-C18:0) + Glycerol | cytosol | 2.7.8.- | PGS1_07650 or PGS1_02265 | -
anteisopentadecanoyl-cardiolipin synthase | 2 Phosphatidylglycerol (12-methyl-tetradecanoyl, anteiso-C15) ⇌ cardiolipin (12-methyl-tetradecanoyl, anteiso-C15) + Glycerol | cytosol | 2.7.8.- | PGS1_07650 or PGS1_02265 | -
anteisoheptadecanoyl-cardiolipin synthase | 2 Phosphatidylglycerol (14-methyl-hexadecanoyl, anteiso-C17) ⇌ cardiolipin (14-methyl-hexadecanoyl, anteiso-C17) + Glycerol | cytosol | 2.7.8.- | PGS1_07650 or PGS1_02265 | -
isotetradecanoyl-cardiolipin synthase | 2 Phosphatidylglycerol (12-methyltridecanoyl, iso-C14) ⇌ cardiolipin (12-methyl-tridecanoyl, iso-C14) + Glycerol | cytosol | 2.7.8.- | PGS1_02265 or PGS1_07650 | -
isopentadecanoyl-cardiolipin synthase | 2 Phosphatidylglycerol (13-methyltetradecanoyl, iso-C15) ⇌ cardiolipin (13-methyl-tetradecanoyl, iso-C15) + Glycerol | cytosol | 2.7.8.- | PGS1_02265 or PGS1_07650 | -
isohexadecanoyl-cardiolipin synthase | 2 Phosphatidylglycerol (14-methylpentadecanoyl, iso-C16) ⇌ cardiolipin (14-methyl-pentadecanoyl, iso-C16) + Glycerol | cytosol | 2.7.8.- | PGS1_07650 or PGS1_02265 | -
isoheptadecanoyl-cardiolipin synthase | 2 Phosphatidylglycerol (15-methyl-hexadecanoyl, iso-C17) ⇌ cardiolipin (15-methyl-hexadecanoyl, iso-C17) + Glycerol | cytosol | 2.7.8.- | PGS1_02265 or PGS1_07650 | -
Glycerol dehydrogenase | Glycerol + NAD+ → glycerone + H+ + NADH | cytosol | 1.1.1.6 | PGS1_18734 or PGS1_08600 | -
dihydroxyacetone kinase | ATP + glycerone → ADP + Dihydroxyacetone phosphate + H+ | cytosol | 2.7.1.29 | PGS1_14058 | -
Glycerol-3-Phosphate Dehydrogenase (NAD) | Glycerol 3-phosphate + NAD+ ⇌ Dihydroxyacetone phosphate + H+ + NADH | cytosol | 1.1.1.94 | - | -
Glycerol Kinase | ATP + Glycerol → ADP + Glycerol 3-phosphate + H+ | cytosol | 2.7.1.30 | PGS1_18649 | -
glycerol-3-phosphate acyltransferase (C12:0) | Dodecanoyl-ACP (n-C12:0ACP) + Glycerol 3-phosphate → 1-acyl-sn-glycerol 3-phosphate(2-) + acyl carrier protein | cytosol | 2.3.1.15 | PGS1_13647 or (PGS1_05810 and PGS1_20757) | -
1-tetradecanoyl-sn-glycerol 3-phosphate O-acyltransferase (n-C12:0) | 1-acyl-sn-glycerol 3-phosphate(2-) + Dodecanoyl-ACP (n-C12:0ACP) → acyl carrier protein + 1,2-didodecanoyl-sn-glycerol 3-phosphate | cytosol | 2.3.1.51 | PGS1_20577 | -
CDP-diacylglycerol synthetase (n-C12:0) | CTP + H+ + 1,2-didodecanoyl-sn-glycerol 3-phosphate → CDP-1,2-didodecanoylglycerol + Diphosphate | cytosol | 2.7.7.41 | PGS1_00837 | -
CDP-Diacylglycerol pyrophostatase (n-C12:0) | CDP-1,2-didodecanoylglycerol + H2O → CMP + 2 H+ + 1,2-didodecanoyl-sn-glycerol 3-phosphate | cytosol | 3.6.1.26 | PGS1_18614 | -
Phosphatidylglycerol synthase (n-C12:0) | CDP-1,2-didodecanoylglycerol + Glycerol 3-phosphate → CMP + H+ + Phosphatidylglycerophosphate (didodecanoyl, n-C12:0) | cytosol | 2.7.8.5 | PGS1_11356 | -
phosphatidylglycerol phosphate phosphatase (n-C14:0) | H2O + Phosphatidylglycerophosphate (didodecanoyl, n-C12:0) → Phosphatidylglycerol (didodecanoyl, n-C12:0) + phosphate | cytosol | 3.1.3.27 | PGS1_02420 | -
Phosphatidylserine syntase (n-C12:0) | CDP-1,2-didodecanoylglycerol + L-serine → CMP + H+ + phosphatidylserine (didodecanoyl, n-C12:0) | cytosol | 2.7.8.8 | PGS1_14741 | -
Phosphatidylserine decarboxylase (n-C12:0) | H+ + phosphatidylserine (didodecanoyl, n-C12:0) → CO2 + phosphatidylethanolamine (didodecanoyl, n-C12:0) | cytosol | 4.1.1.65 | PGS1_00165 | -
glycerol-3-phosphate acyltransferase (C14:0) | Glycerol 3-phosphate + Myristoyl-ACP (n-C14:0ACP) → 1-tetradecanoyl-sn-glycerol 3-phosphate + acyl carrier protein | cytosol | 2.3.1.15 | PGS1_13647 or (PGS1_20757 and PGS1_05810) | -
1-tetradecanoyl-sn-glycerol 3-phosphate O-acyltransferase (n-C14:0) | 1-tetradecanoyl-sn-glycerol 3-phosphate + Myristoyl-ACP (n-C14:0ACP) → acyl carrier protein + 1,2-ditetradecanoyl-sn-glycerol 3-phosphate | cytosol | 2.3.1.51 | PGS1_20577 | -
glycerol-3-phosphate acyltransferase (C14:1) | Glycerol 3-phosphate + cis-tetradec-7-enoyl-[acyl-carrier protein] (n-C14:1) → 1-tetradec-7-enoyl-sn-glycerol 3-phosphate + acyl carrier protein | cytosol | 2.3.1.15 | PGS1_13647 or (PGS1_20757 and PGS1_05810) | -
1-tetradec-7-enoyl-sn-glycerol 3-phosphate O-acyltransferase (n-C14:1) | 1-tetradec-7-enoyl-sn-glycerol 3-phosphate + cis-tetradec-7-enoyl-[acyl-carrier protein] (n-C14:1) → acyl carrier protein + 1,2-ditetradec-7-enoyl-sn-glycerol 3-phosphate | cytosol | 2.3.1.51 | PGS1_20577 | -
CDP-diacylglycerol synthetase (n-C14:1) | CTP + H+ + 1,2-ditetradec-7-enoyl-sn-glycerol 3-phosphate → CDP-1,2-ditetradec-7-enoylglycerol + Diphosphate | cytosol | 2.7.7.41 | PGS1_00837 | -
CDP-Diacylglycerol pyrophostatase (n-C14:1) | CDP-1,2-ditetradec-7-enoylglycerol + H2O → CMP + 2 H+ + 1,2-ditetradec-7-enoyl-sn-glycerol 3-phosphate | cytosol | 3.6.1.26 | PGS1_18614 | -
Phosphatidylglycerol synthase (n-C14:1) | CDP-1,2-ditetradec-7-enoylglycerol + Glycerol 3-phosphate → CMP + H+ + Phosphatidylglycerophosphate (ditetradec-7-enoyl, n-C14:1) | cytosol | 2.7.8.5 | PGS1_11356 | -
phosphatidylglycerol phosphate phosphatase (n-C14:1) | H2O + Phosphatidylglycerophosphate (ditetradec-7-enoyl, n-C14:1) → Phosphatidylglycerol (ditetradec-7-enoyl, n-C14:1) + phosphate | cytosol | 3.1.3.27 | PGS1_02420 | -
Phosphatidylserine syntase (n-C14:1) | CDP-1,2-ditetradec-7-enoylglycerol + L-serine → CMP + H+ + phosphatidylserine (ditetradec-7-enoyl, n-C14:1) | cytosol | 2.7.8.8 | PGS1_14741 | -
Phosphatidylserine decarboxylase (n-C14:1) | H+ + phosphatidylserine (ditetradec-7-enoyl, n-C14:1) → CO2 + phosphatidylethanolamine (ditetradec-7-enoyl, n-C14:1) | cytosol | 4.1.1.65 | PGS1_00165 | -
glycerol-3-phosphate acyltransferase (C16:0) | Glycerol 3-phosphate + Palmitoyl-ACP (n-C16:0ACP) → 1-hexadecanoyl-sn-glycerol 3-phosphate + acyl carrier protein | cytosol | 2.3.1.15 | PGS1_13647 or (PGS1_20757 and PGS1_05810) | -
palmitoyl-1-acylglycerol-3-phosphate O-acyltransferase | 1-hexadecanoyl-sn-glycerol 3-phosphate + Palmitoyl-CoA (n-C16:0CoA) → CoA + 1,2-dihexadecanoyl-sn-glycerol 3-phosphate | cytosol | 2.3.1.51 | PGS1_20577 | -
CDP-diacylglycerol synthetase (n-C16:0) | CTP + H+ + 1,2-dihexadecanoyl-sn-glycerol 3-phosphate → CDP-1,2-dihexadecanoylglycerol + Diphosphate | cytosol | 2.7.7.41 | PGS1_00837 | -
CDP-Diacylglycerol pyrophostatase (n-C16:0) | CDP-1,2-dihexadecanoylglycerol + H2O → CMP + 2 H+ + 1,2-dihexadecanoyl-sn-glycerol 3-phosphate | cytosol | 3.6.1.26 | PGS1_18614 | -
Phosphatidylglycerol synthase (n-C16:0) | CDP-1,2-dihexadecanoylglycerol + Glycerol 3-phosphate → CMP + H+ + Phosphatidylglycerophosphate (dihexadecanoyl, n-C16:0) | cytosol | 2.7.8.5 | PGS1_11356 | -
phosphatidylglycerol phosphate phosphatase (n-C16:0) | H2O + Phosphatidylglycerophosphate (dihexadecanoyl, n-C16:0) → Phosphatidylglycerol (dihexadecanoyl, n-C16:0) + phosphate | cytosol | 3.1.3.27 | PGS1_02420 | -
Phosphatidylserine syntase (n-C16:0) | CDP-1,2-dihexadecanoylglycerol + L-serine → CMP + H+ + phosphatidylserine (dihexadecanoyl, n-C16:0) | cytosol | 2.7.8.8 | PGS1_14741 | -
Phosphatidylserine decarboxylase (n-C16:0) | H+ + phosphatidylserine (dihexadecanoyl, n-C16:0) → CO2 + phosphatidylethanolamine (dihexadecanoyl, n-C16:0) | cytosol | 4.1.1.65 | PGS1_00165 | -
1-hexadecanoyl-sn-glycerol 3-phosphate O-acyltransferase (n-C16:0) | 1-hexadecanoyl-sn-glycerol 3-phosphate + Palmitoyl-ACP (n-C16:0ACP) → acyl carrier protein + 1,2-dihexadecanoyl-sn-glycerol 3-phosphate | cytosol | 2.3.1.51 | PGS1_20577 | -
glycerol-3-phosphate acyltransferase (C16:1) | Glycerol 3-phosphate + cis-hexadec-9-enoyl-[acyl-carrier protein] (n-C16:1) → 1-hexadec-9-enoyl-sn-glycerol 3-phosphate + acyl carrier protein | cytosol | 2.3.1.15 | PGS1_13647 or (PGS1_20757 and PGS1_05810) | -
1-hexadec-7-enoyl-sn-glycerol 3-phosphate O-acyltransferase (n-C16:1) | 1-hexadec-9-enoyl-sn-glycerol 3-phosphate + cis-hexadec-9-enoyl-[acyl-carrier protein] (n-C16:1) → acyl carrier protein + 1,2-dihexadec-9-enoyl-sn-glycerol 3-phosphate | cytosol | 2.3.1.51 | PGS1_20577 | -
CDP-diacylglycerol synthetase (n-C16:1) | CTP + H+ + 1,2-dihexadec-9-enoyl-sn-glycerol 3-phosphate → CDP-1,2-dihexadec-9-enoylglycerol + Diphosphate | cytosol | 2.7.7.41 | PGS1_00837 | -
CDP-Diacylglycerol pyrophostatase (n-C16:1) | CDP-1,2-dihexadec-9-enoylglycerol + H2O → CMP + 2 H+ + 1,2-dihexadec-9-enoyl-sn-glycerol 3-phosphate | cytosol | 3.6.1.26 | PGS1_18614 | -
Phosphatidylglycerol synthase (n-C16:1) | CDP-1,2-dihexadec-9-enoylglycerol + Glycerol 3-phosphate → CMP + H+ + Phosphatidylglycerophosphate (dihexadec-9-enoyl, n-C16:1) | cytosol | 2.7.8.5 | PGS1_11356 | -
phosphatidylglycerol phosphate phosphatase (n-C16:1) | H2O + Phosphatidylglycerophosphate (dihexadec-9-enoyl, n-C16:1) → Phosphatidylglycerol (dihexadec-9-enoyl, n-C16:1) + phosphate | cytosol | 3.1.3.27 | PGS1_02420 | -
Phosphatidylserine syntase (n-C16:1) | CDP-1,2-dihexadec-9-enoylglycerol + L-serine → CMP + H+ + phosphatidylserine (dihexadec-9-enoyl, n-C16:1) | cytosol | 2.7.8.8 | PGS1_14741 | -
Phosphatidylserine decarboxylase (n-C16:1) | H+ + phosphatidylserine (dihexadec-9-enoyl, n-C16:1) → CO2 + phosphatidylethanolamine (dihexadec-9enoyl, n-C16:1) | cytosol | 4.1.1.65 | PGS1_00165 | -
glycerol-3-phosphate acyltransferase (C18:0) | Glycerol 3-phosphate + Octadecanoyl-ACP (n-C18:0ACP) → 1-octadecanoyl-sn-glycerol 3-phosphate + acyl carrier protein | cytosol | 2.3.1.15 | PGS1_13647 or (PGS1_05810 and PGS1_20757) | -
stearoyl-1-acylglycerol-3-phosphate O-acyltransferase | 1-octadecanoyl-sn-glycerol 3-phosphate + Stearoyl-CoA (n-C18:0CoA) → CoA + 1,2-dioctadecanoyl-sn-glycerol 3-phosphate | cytosol | 2.3.1.51 | PGS1_20577 | -
CDP-diacylglycerol synthetase (n-C18:0) | CTP + H+ + 1,2-dioctadecanoyl-sn-glycerol 3-phosphate → CDP-1,2-dioctadecanoylglycerol + Diphosphate | cytosol | 2.7.7.41 | PGS1_00837 | -
CDP-Diacylglycerol pyrophostatase (n-C18:0) | CDP-1,2-dioctadecanoylglycerol + H2O → CMP + 2 H+ + 1,2-dioctadecanoyl-sn-glycerol 3-phosphate | cytosol | 3.6.1.26 | PGS1_18614 | -
Phosphatidylglycerol synthase (n-C18:0) | CDP-1,2-dioctadecanoylglycerol + Glycerol 3-phosphate → CMP + H+ + Phosphatidylglycerophosphate (dioctadecanoyl, n-C18:0) | cytosol | 2.7.8.5 | PGS1_11356 | -
phosphatidylglycerol phosphate phosphatase (n-C18:0) | H2O + Phosphatidylglycerophosphate (dioctadecanoyl, n-C18:0) → Phosphatidylglycerol (dioctadecanoyl, n-C18:0) + phosphate | cytosol | 3.1.3.27 | PGS1_02420 | -
Phosphatidylserine syntase (n-C18:0) | CDP-1,2-dioctadecanoylglycerol + L-serine → CMP + H+ + phosphatidylserine (dioctadecanoyl, n-C18:0) | cytosol | 2.7.8.8 | PGS1_14741 | -
Phosphatidylserine decarboxylase (n-C18:0) | H+ + phosphatidylserine (dioctadecanoyl, n-C18:0) → CO2 + phosphatidylethanolamine (dioctadecanoyl, n-C18:0) | cytosol | 4.1.1.65 | PGS1_00165 | -
1-octadecanoyl-sn-glycerol 3-phosphate O-acyltransferase (n-C18:0) | 1-octadecanoyl-sn-glycerol 3-phosphate + Octadecanoyl-ACP (n-C18:0ACP) → acyl carrier protein + 1,2-dioctadecanoyl-sn-glycerol 3-phosphate | cytosol | 2.3.1.51 | PGS1_20577 | -
glycerol-3-phosphate acyltransferase (C18:1) | Glycerol 3-phosphate + cis-octadec-11-enoyl-[acyl-carrier protein] (n-C18:1) → 1-octadec-11-enoyl-sn-glycerol 3-phosphate + acyl carrier protein | cytosol | 2.3.1.15 | PGS1_13647 or (PGS1_20757 and PGS1_05810) | -
1-octadec-7-enoyl-sn-glycerol 3-phosphate O-acyltransferase (n-C18:1) | 1-octadec-11-enoyl-sn-glycerol 3-phosphate + cis-octadec-11-enoyl-[acyl-carrier protein] (n-C18:1) → acyl carrier protein + 1,2-dioctadec-11-enoyl-sn-glycerol 3-phosphate | cytosol | 2.3.1.51 | PGS1_20577 | -
CDP-diacylglycerol synthetase (n-C18:1) | CTP + H+ + 1,2-dioctadec-11-enoyl-sn-glycerol 3-phosphate → CDP-1,2-dioctadec-11-enoylglycerol + Diphosphate | cytosol | 2.7.7.41 | PGS1_00837 | -
CDP-Diacylglycerol pyrophostatase (n-C18:1) | CDP-1,2-dioctadec-11-enoylglycerol + H2O → CMP + 2 H+ + 1,2-dioctadec-11-enoyl-sn-glycerol 3-phosphate | cytosol | 3.6.1.26 | PGS1_18614 | -
Phosphatidylglycerol synthase (n-C18:1) | CDP-1,2-dioctadec-11-enoylglycerol + Glycerol 3-phosphate → CMP + H+ + Phosphatidylglycerophosphate (dioctadec-11-enoyl, n-C18:1) | cytosol | 2.7.8.5 | PGS1_11356 | -
phosphatidylglycerol phosphate phosphatase (n-C18:1) | H2O + Phosphatidylglycerophosphate (dioctadec-11-enoyl, n-C18:1) → Phosphatidylglycerol (dioctadec-11-enoyl, n-C18:1) + phosphate | cytosol | 3.1.3.27 | PGS1_02420 | -
Phosphatidylserine syntase (n-C18:1) | CDP-1,2-dioctadec-11-enoylglycerol + L-serine → CMP + H+ + phosphatidylserine (dioctadec-11-enoyl, n-C18:1) | cytosol | 2.7.8.8 | PGS1_14741 | -
Phosphatidylserine decarboxylase (n-C18:1) | H+ + phosphatidylserine (dioctadec-11-enoyl, n-C18:1) → CO2 + phosphatidylethanolamine (dioctadec-11-enoyl, n-C18:1) | cytosol | 4.1.1.65 | PGS1_00165 | -
anteisopentadecanoyl-glycerol-3-phosphate O-acyltransferase | fa4coa,Anteiso-C15:0 CoA Anteisopentadecanoyl-CoA + Glycerol 3-phosphate + H+ → 1-anteisopentadecanoyl-sn-glycerol 3-phosphate (12-methyl-tetradecanoyl, anteiso-C15) + CoA | cytosol | 2.3.1.15 | PGS1_13647 or (PGS1_05810 and PGS1_20757) | -
anteisopentadecanoyl-1-acylglycerol-3-phosphate O-acyltransferase | 1-anteisopentadecanoyl-sn-glycerol 3-phosphate (12-methyl-tetradecanoyl, anteiso-C15) + fa4coa,Anteiso-C15:0 CoA Anteisopentadecanoyl-CoA → CoA + H+ + 1,2-dianteisopentadecanoyl-sn-glycerol 3-phosphate (12-methyl-tetradecanoyl, anteiso-C15) | cytosol | 2.3.1.51 | PGS1_20577 | -
anteisopentadecanoyl-phosphatidate cytidylyltransferase | CTP + H+ + 1,2-dianteisopentadecanoyl-sn-glycerol 3-phosphate (12-methyl-tetradecanoyl, anteiso-C15) → CDP-1,2-dianteisopentadecanoylglycerol (12-methyl-tetradecanoyl, anteiso-C15) + Diphosphate | cytosol | 2.7.7.41 | PGS1_00837 | -
anteisopentadecanoyl-CDPdiacylglycerolsn-glycerol-3-phosphate 3-phosphatidyltransferase | CDP-1,2-dianteisopentadecanoylglycerol (12-methyl-tetradecanoyl, anteiso-C15) + Glycerol 3-phosphate → CMP + H+ + Phosphatidylglycerophosphate (12-methyl-tetradecanoyl, anteiso-C15) | cytosol | 2.7.8.5 | PGS1_11356 | -
anteisopentadecanoyl-Phosphatidylglycerophosphate phosphohydrolase | H2O + Phosphatidylglycerophosphate (12-methyl-tetradecanoyl, anteiso-C15) → Phosphatidylglycerol (12-methyl-tetradecanoyl, anteiso-C15) + phosphate | cytosol | 3.1.3.27 | PGS1_02420 | -
anteisopentadecanoyl-CDPdiacylglycerol-serine O-phosphatidyltransferase | CDP-1,2-dianteisopentadecanoylglycerol (12-methyl-tetradecanoyl, anteiso-C15) + L-serine → CMP + H+ + Phosphatidylserine (12-methyl-tetradecanoyl, anteiso-C15) | cytosol | 2.7.8.8 | PGS1_14741 | -
anteisopentadecanoyl-phosphatidylserine decarboxylase | H+ + Phosphatidylserine (12-methyl-tetradecanoyl, anteiso-C15) → CO2 + Phosphatidylethanolamine (12-methyl-tetradecanoyl, anteiso-C15) | cytosol | 4.1.1.65 | PGS1_00165 | -
anteisoheptadecanoyl-glycerol-3-phosphate O-acyltransferase | fa12coa,Anteiso-C17:0 CoA Anteisoheptadecanoyl-CoA + Glycerol 3-phosphate → 1-anteisoheptadecanoyl-sn-glycerol 3-phosphate (14-methyl-hexadecanoyl, anteiso-C17) + CoA | cytosol | 2.3.1.15 | PGS1_13647 or (PGS1_05810 and PGS1_20757) | -
anteisoheptadecanoyl-1-acylglycerol-3-phosphate O-acyltransferase | 1-anteisoheptadecanoyl-sn-glycerol 3-phosphate (14-methyl-hexadecanoyl, anteiso-C17) + fa12coa,Anteiso-C17:0 CoA Anteisoheptadecanoyl-CoA → CoA + 1,2-dianteisoheptadecanoyl-sn-glycerol 3-phosphate (14-methyl-hexadecanoyl, anteiso-C17) | cytosol | 2.3.1.51 | PGS1_20577 | -
anteisoheptadecanoyl-phosphatidate cytidylyltransferase | CTP + H+ + 1,2-dianteisoheptadecanoyl-sn-glycerol 3-phosphate (14-methyl-hexadecanoyl, anteiso-C17) → CDP-1,2-dianteisoheptadecanoylglycerol (14-methyl-hexadecanoyl, anteiso-C17) + Diphosphate | cytosol | 2.7.7.41 | PGS1_00837 | -
anteisoheptadecanoyl-CDPdiacylglycerolsn-glycerol-3-phosphate 3-phosphatidyltransferase | CDP-1,2-dianteisoheptadecanoylglycerol (14-methyl-hexadecanoyl, anteiso-C17) + Glycerol 3-phosphate → CMP + H+ + Phosphatidylglycerophosphate (14-methyl-hexadecanoyl, anteiso-C17) | cytosol | 2.7.8.5 | PGS1_11356 | -
anteisoheptadecanoyl-Phosphatidylglycerophosphate phosphohydrolase | H2O + Phosphatidylglycerophosphate (14-methyl-hexadecanoyl, anteiso-C17) → Phosphatidylglycerol (14-methyl-hexadecanoyl, anteiso-C17) + phosphate | cytosol | 3.1.3.27 | PGS1_02420 | -
anteisoheptadecanoyl-CDPdiacylglycerol-serine O-phosphatidyltransferase | CDP-1,2-dianteisoheptadecanoylglycerol (14-methyl-hexadecanoyl, anteiso-C17) + L-serine → CMP + H+ + Phosphatidylserine (14-methyl-hexadecanoyl, anteiso-C17) | cytosol | 2.7.8.8 | PGS1_14741 | -
anteisoheptadecanoyl-phosphatidylserine decarboxylase | H+ + Phosphatidylserine (14-methyl-hexadecanoyl, anteiso-C17) → CO2 + Phosphatidylethanolamine (14-methyl-hexadecanoyl, anteiso-C17) | cytosol | 4.1.1.65 | PGS1_00165 | -
isotetradecanoyl-glycerol-3-phosphate O-acyltransferase | Glycerol 3-phosphate + H+ + fa1coa,Iso-C14:0 CoA Isotetradecanoyl-CoA → 1-isotetradecanoyl-sn-glycerol 3-phosphate (12-methyl-tridecanoyl, iso-C14) + CoA | cytosol | 2.3.1.15 | PGS1_13647 or (PGS1_05810 and PGS1_20757) | -
isotetradecanoyl-1-acylglycerol-3-phosphate O-acyltransferase | 1-isotetradecanoyl-sn-glycerol 3-phosphate (12-methyl-tridecanoyl, iso-C14) + fa1coa,Iso-C14:0 CoA Isotetradecanoyl-CoA → CoA + H+ + 1,2-diisotetradecanoyl-sn-glycerol 3-phosphate (12-methyl-tridecanoyl, iso-C14) | cytosol | 2.3.1.51 | PGS1_20577 | -
isotetradecanoyl-phosphatidate cytidylyltransferase | CTP + H+ + 1,2-diisotetradecanoyl-sn-glycerol 3-phosphate (12-methyl-tridecanoyl, iso-C14) → CDP-1,2-diisotetradecanoylglycerol (12-methyl-tridecanoyl, iso-C14) + Diphosphate | cytosol | 2.7.7.41 | PGS1_00837 | -
isotetradecanoyl-CDPdiacylglycerolsn-glycerol-3-phosphate 3-phosphatidyltransferase | CDP-1,2-diisotetradecanoylglycerol (12-methyl-tridecanoyl, iso-C14) + Glycerol 3-phosphate → CMP + H+ + Phosphatidylglycerophosphate (12-methyltridecanoyl, iso-C14) | cytosol | 2.7.8.5 | PGS1_11356 | -
isotetradecanoyl-Phosphatidylglycerophosphate phosphohydrolase | H2O + Phosphatidylglycerophosphate (12-methyltridecanoyl, iso-C14) → Phosphatidylglycerol (12-methyltridecanoyl, iso-C14) + phosphate | cytosol | 3.1.3.27 | PGS1_02420 | -
isotetradecanoyl-CDPdiacylglycerol-serine O-phosphatidyltransferase | CDP-1,2-diisotetradecanoylglycerol (12-methyl-tridecanoyl, iso-C14) + L-serine → CMP + H+ + Phosphatidylserine (12-methyl-tridecanoyl, iso-C14) | cytosol | 2.7.8.8 | PGS1_14741 | -
isotetradecanoyl-phosphatidylserine decarboxylase | H+ + Phosphatidylserine (12-methyl-tridecanoyl, iso-C14) → CO2 + Phosphatidylethanolamine (12-methyl-tridecanoyl, iso-C14) | cytosol | 4.1.1.65 | PGS1_00165 | -
isopentadecanoyl-glycerol-3-phosphate O-acyltransferase | Glycerol 3-phosphate + H+ + fa3coa,Iso-C15:0 CoA Isopentadecanoyl-CoA → 1-isopentadecanoyl-sn-glycerol 3-phosphate (13-methyl-tetradecanoyl, iso-C15) + CoA | cytosol | 2.3.1.15 | PGS1_13647 or (PGS1_05810 and PGS1_20757) | -
isopentadecanoyl-1-acylglycerol-3-phosphate O-acyltransferase | 1-isopentadecanoyl-sn-glycerol 3-phosphate (13-methyl-tetradecanoyl, iso-C15) + fa3coa,Iso-C15:0 CoA Isopentadecanoyl-CoA → CoA + H+ + 1,2-diisopentadecanoyl-sn-glycerol 3-phosphate (13-methyl-tetradecanoyl, iso-C15) | cytosol | 2.3.1.51 | PGS1_20577 | -
isopentadecanoyl-phosphatidate cytidylyltransferase | CTP + H+ + 1,2-diisopentadecanoyl-sn-glycerol 3-phosphate (13-methyl-tetradecanoyl, iso-C15) → CDP-1,2-diisopentadecanoylglycerol (13-methyl-tetradecanoyl, iso-C15) + Diphosphate | cytosol | 2.7.7.41 | PGS1_00837 | -
isopentadecanoyl-CDPdiacylglycerolsn-glycerol-3-phosphate 3-phosphatidyltransferase | CDP-1,2-diisopentadecanoylglycerol (13-methyl-tetradecanoyl, iso-C15) + Glycerol 3-phosphate → CMP + H+ + Phosphatidylglycerophosphate (13-methyltetradecanoyl, iso-C15) | cytosol | 2.7.8.5 | PGS1_11356 | -
isopentadecanoyl-Phosphatidylglycerophosphate phosphohydrolase | H2O + Phosphatidylglycerophosphate (13-methyltetradecanoyl, iso-C15) → Phosphatidylglycerol (13-methyltetradecanoyl, iso-C15) + phosphate | cytosol | 3.1.3.27 | PGS1_02420 | -
isopentadecanoyl-CDPdiacylglycerol-serine O-phosphatidyltransferase | CDP-1,2-diisopentadecanoylglycerol (13-methyl-tetradecanoyl, iso-C15) + L-serine → CMP + H+ + Phosphatidylserine (13-methyl-tetradecanoyl, iso-C15) | cytosol | 2.7.8.8 | PGS1_14741 | -
isopentadecanoyl-phosphatidylserine decarboxylase | H+ + Phosphatidylserine (13-methyl-tetradecanoyl, iso-C15) → CO2 + Phosphatidylethanolamine (13-methyl-tetradecanoyl, iso-C15) | cytosol | 4.1.1.65 | PGS1_00165 | -
isohexadecanoyl-glycerol-3-phosphate O-acyltransferase | Glycerol 3-phosphate + H+ + fa6coa,Iso-C16:0 CoA Isohexadecanoyl-CoA → 1-isohexadecanoyl-sn-glycerol 3-phosphate (14-methyl-pentadecanoyl, iso-C16) + CoA | cytosol | 2.3.1.15 | PGS1_13647 or (PGS1_20757 and PGS1_05810) | -
isohexadecanoyl-1-acylglycerol-3-phosphate O-acyltransferase | 1-isohexadecanoyl-sn-glycerol 3-phosphate (14-methyl-pentadecanoyl, iso-C16) + fa6coa,Iso-C16:0 CoA Isohexadecanoyl-CoA → CoA + H+ + 1,2-diisohexadecanoyl-sn-glycerol 3-phosphate (14-methyl-pentadecanoyl, iso-C16) | cytosol | 2.3.1.51 | PGS1_20577 | -
isohexadecanoyl-phosphatidate cytidylyltransferase | CTP + H+ + 1,2-diisohexadecanoyl-sn-glycerol 3-phosphate (14-methyl-pentadecanoyl, iso-C16) → CDP-1,2-diisohexadecanoylglycerol (14-methyl-pentadecanoyl, iso-C16) + Diphosphate | cytosol | 2.7.7.41 | PGS1_00837 | -
isohexadecanoyl-CDPdiacylglycerolsn-glycerol-3-phosphate 3-phosphatidyltransferase | CDP-1,2-diisohexadecanoylglycerol (14-methyl-pentadecanoyl, iso-C16) + Glycerol 3-phosphate → CMP + H+ + Phosphatidylglycerophosphate (14-methylpentadecanoyl, iso-C16) | cytosol | 2.7.8.5 | PGS1_11356 | -
isohexadecanoyl-Phosphatidylglycerophosphate phosphohydrolase | H2O + Phosphatidylglycerophosphate (14-methylpentadecanoyl, iso-C16) → Phosphatidylglycerol (14-methylpentadecanoyl, iso-C16) + phosphate | cytosol | 3.1.3.27 | PGS1_02420 | -
isohexadecanoyl-CDPdiacylglycerol-serine O-phosphatidyltransferase | CDP-1,2-diisohexadecanoylglycerol (14-methyl-pentadecanoyl, iso-C16) + L-serine → CMP + H+ + Phosphatidylserine (14-methyl-pentadecanoyl, iso-C16) | cytosol | 2.7.8.8 | PGS1_14741 | -
isohexadecanoyl-phosphatidylserine decarboxylase | H+ + Phosphatidylserine (14-methyl-pentadecanoyl, iso-C16) → CO2 + Phosphatidylethanolamine (14-methyl-pentadecanoyl, iso-C16) | cytosol | 4.1.1.65 | PGS1_00165 | -
isoheptadecanoyl-glycerol-3-phosphate O-acyltransferase | Glycerol 3-phosphate + fa11coa, Iso-C17:0 CoA Isoheptadecanoyl-CoA → 1-isoheptadecanoyl-sn-glycerol 3-phosphate (15-methyl-hexadecanoyl, iso-C17) + CoA | cytosol | 2.3.1.15 | PGS1_13647 or (PGS1_05810 and PGS1_20757) | -
isoheptadecanoyl-1-acylglycerol-3-phosphate O-acyltransferase | 1-isoheptadecanoyl-sn-glycerol 3-phosphate (15-methyl-hexadecanoyl, iso-C17) + fa11coa, Iso-C17:0 CoA Isoheptadecanoyl-CoA → CoA + 1,2-diisoheptadecanoyl-sn-glycerol 3-phosphate (15-methyl-hexadecanoyl, iso-C17) | cytosol | 2.3.1.51 | PGS1_20577 | -
isoheptadecanoyl-phosphatidate cytidylyltransferase | CTP + H+ + 1,2-diisoheptadecanoyl-sn-glycerol 3-phosphate (15-methyl-hexadecanoyl, iso-C17) → CDP-1,2-diisoheptadecanoylglycerol (15-methyl-hexadecanoyl, iso-C17) + Diphosphate | cytosol | 2.7.7.41 | PGS1_00837 | -
isoheptadecanoyl-CDPdiacylglycerolsn-glycerol-3-phosphate 3-phosphatidyltransferase | CDP-1,2-diisoheptadecanoylglycerol (15-methyl-hexadecanoyl, iso-C17) + Glycerol 3-phosphate → CMP + H+ + Phosphatidylglycerophosphate (15-methyl-hexadecanoyl, iso-C17) | cytosol | 2.7.8.5 | PGS1_11356 | -
isoheptadecanoyl-Phosphatidylglycerophosphate phosphohydrolase | H2O + Phosphatidylglycerophosphate (15-methyl-hexadecanoyl, iso-C17) → Phosphatidylglycerol (15-methyl-hexadecanoyl, iso-C17) + phosphate | cytosol | 3.1.3.27 | PGS1_02420 | -
isoheptadecanoyl-CDPdiacylglycerol-serine O-phosphatidyltransferase | CDP-1,2-diisoheptadecanoylglycerol (15-methyl-hexadecanoyl, iso-C17) + L-serine → CMP + H+ + Phosphatidylserine (15-methyl-hexadecanoyl, iso-C17) | cytosol | 2.7.8.8 | PGS1_14741 | -
isoheptadecanoyl-phosphatidylserine decarboxylase | H+ + Phosphatidylserine (15-methyl-hexadecanoyl, iso-C17) → CO2 + Phosphatidylethanolamine (15-methyl-hexadecanoyl, iso-C17) | cytosol | 4.1.1.65 | PGS1_00165 | -
glycerol-3-phosphate dehydrogenase (ubiquinone-8) | Glycerol 3-phosphate + Ubiquinone-8 → Dihydroxyacetone phosphate + Ubiquinol-8 | cytosol | 1.1.99.5 | PGS1_17490 or (PGS1_10754 and PGS1_10759) | -
glycerol-3-phosphate dehydrogenase (menaquinone-8) | Glycerol 3-phosphate + Menaquinone 8 → Dihydroxyacetone phosphate + Menaquinol 8 | cytosol | 1.1.99.5 | PGS1_17490 or (PGS1_10759 and PGS1_10754) | -
glycerol-3-phosphate dehydrogenase (demethylmenaquinone-8) | 2-Demethylmenaquinone 8 + Glycerol 3-phosphate → 2-Demethylmenaquinol 8 + Dihydroxyacetone phosphate | cytosol | 1.1.99.5 | PGS1_17490 or (PGS1_10754 and PGS1_10759) | -
glycerol 3 phosphate dehydrogenase FAD irreversible | FAD + Glycerol 3-phosphate → Dihydroxyacetone phosphate + FADH2 | cytosol | - | PGS1_10759 or PGS1_17490 or PGS1_10754 | -
Phosphatidylserine syntase (n-C14:0) | CDP-1,2-ditetradecanoylglycerol + L-serine → CMP + H+ + phosphatidylserine (ditetradecanoyl, n-C14:0) | cytosol | 2.7.8.8 | PGS1_14741 | -
Phosphatidylserine decarboxylase (n-C14:0) | H+ + phosphatidylserine (ditetradecanoyl, n-C14:0) → CO2 + phosphatidylethanolamine (ditetradecanoyl, n-C14:0) | cytosol | 4.1.1.65 | PGS1_00165 | -
6-carboxyhexanoate-CoA ligase | ATP + CoA + Pimelate → AMP + Pimeloyl-CoA + Diphosphate | cytosol | 6.2.1.14 | - | -
diacylglycerol kinase (n-C12:0) | 1,2-Diacyl-sn-glycerol (didodecanoyl, n-C12:0) + ATP → ADP + H+ + 1,2-didodecanoyl-sn-glycerol 3-phosphate | cytosol | 2.7.1.107 | PGS1_13642 | -
diacylglycerol kinase (n-C14:0) | 1,2-Diacyl-sn-glycerol (ditetradecanoyl, n-C14:0) + ATP → ADP + H+ + 1,2-ditetradecanoyl-sn-glycerol 3-phosphate | cytosol | 2.7.1.107 | PGS1_13642 | -
diacylglycerol kinase (n-C14:1) | 1,2-Diacyl-sn-glycerol (ditetradec-7-enoyl, n-C14:1) + ATP → ADP + H+ + 1,2-ditetradec-7-enoyl-sn-glycerol 3-phosphate | cytosol | 2.7.1.107 | PGS1_13642 | -
diacylglycerol kinase (n-C16:0) | 1,2-Diacyl-sn-glycerol (dihexadecanoyl, n-C16:0) + ATP → ADP + H+ + 1,2-dihexadecanoyl-sn-glycerol 3-phosphate | cytosol | 2.7.1.107 | PGS1_13642 | -
diacylglycerol kinase (n-C16:1) | 1,2-Diacyl-sn-glycerol (dihexadec-9-enoyl, n-C16:1) + ATP → ADP + H+ + 1,2-dihexadec-9-enoyl-sn-glycerol 3-phosphate | cytosol | 2.7.1.107 | PGS1_13642 | -
diacylglycerol kinase (n-C18:0) | 1,2-Diacyl-sn-glycerol (dioctadecanoyl, n-C18:0) + ATP → ADP + H+ + 1,2-dioctadecanoyl-sn-glycerol 3-phosphate | cytosol | 2.7.1.107 | PGS1_13642 | -
diacylglycerol kinase (n-C18:1) | 1,2-Diacyl-sn-glycerol (dioctadec-11-enoyl, n-C18:1) + ATP → ADP + H+ + 1,2-dioctadec-11-enoyl-sn-glycerol 3-phosphate | cytosol | 2.7.1.107 | PGS1_13642 | -
Glycerophosphodiester Phosphodiesterase (Glycerophosphocholine) | sn-Glycero-3-phosphocholine + H2O → Choline + Glycerol 3-phosphate + H+ | cytosol | 3.1.4.2, 3.1.4.46 | PGS1_17410 or PGS1_10744 | -
Glycerophosphodiester phosphodiesterase (Glycerophosphoethanolamine) | sn-Glycero-3-phosphoethanolamine + H2O → Ethanolamine + Glycerol 3-phosphate + H+ | cytosol | 3.1.4.46 | PGS1_17410 or PGS1_10744 | -
Glycerophosphodiester phosphodiesterase (Glycerophosphoglycerol) | Glycerophosphoglycerol + H2O → Glycerol 3-phosphate + Glycerol + H+ | cytosol | 3.1.4.46 | PGS1_17410 or PGS1_10744 | -
anteisoheptadecanoyl-Diacylglycerol kinase | 1,2-Dianteisoheptadecanoyl-sn-glycerol + ATP → ADP + H+ + 1,2-dianteisoheptadecanoyl-sn-glycerol 3-phosphate (14-methyl-hexadecanoyl, anteiso-C17) | cytosol | 2.7.1.107 | PGS1_13642 | -
anteisopentadecanoyl-Diacylglycerol kinase | 1,2-Dianteisopentadecanoyl-sn-glycerol + ATP → ADP + H+ + 1,2-dianteisopentadecanoyl-sn-glycerol 3-phosphate (12-methyl-tetradecanoyl, anteiso-C15) | cytosol | 2.7.1.107 | PGS1_13642 | -
isoheptadecanoyl-Diacylglycerol kinase | 1,2-Diisoheptadecanoyl-sn-glycerol + ATP → ADP + H+ + 1,2-diisoheptadecanoyl-sn-glycerol 3-phosphate (15-methyl-hexadecanoyl, iso-C17) | cytosol | 2.7.1.107 | PGS1_13642 | -
isohexadecanoyl-Diacylglycerol kinase | 1,2-Diisohexadecanoyl-sn-glycerol + ATP → ADP + H+ + 1,2-diisohexadecanoyl-sn-glycerol 3-phosphate (14-methyl-pentadecanoyl, iso-C16) | cytosol | 2.7.1.107 | PGS1_13642 | -
isopentadecanoyl-Diacylglycerol kinase | 1,2-Diisopentadecanoyl-sn-glycerol + ATP → ADP + H+ + 1,2-diisopentadecanoyl-sn-glycerol 3-phosphate (13-methyl-tetradecanoyl, iso-C15) | cytosol | 2.7.1.107 | PGS1_13642 | -
isotetradecanoyl-Diacylglycerol kinase | 1,2-Diisotetradecanoyl-sn-glycerol + ATP → ADP + H+ + 1,2-diisotetradecanoyl-sn-glycerol 3-phosphate (12-methyl-tridecanoyl, iso-C14) | cytosol | 2.7.1.107 | PGS1_13642 | -

Subsystem: Glycerophospholipid metabolism